Alternate Carbon Metabolism in an organism or community that the file does not name
Subsystem of iECDH10B_1368 (pascalaldo/bigg_models_data), a genome-scale metabolic model of an organism or community that the file does not name. It holds 190 reactions and 168 genes.

1. 3-hydroxycinnamate hydroxylase, EC 1.14.13.127
   O2 + H+ + NADH + 3-hydroxycinnamic acid -> H2O + NAD+ + 2,3-dihydroxicinnamic acid  (cytosol)
   Genes: ECDH10B_1359

2. 2,3-dihydroxycinnamate 1,2-dioxygenase, EC 1.13.11.16
   2,3-dihydroxicinnamic acid + O2 -> H+ + 2-hydroxy-6-ketononatrienedioate  (cytosol)
   Genes: ECDH10B_1360

3. 2-hydroxy-6-ketononotrienedioate hydrolase, EC 3.7.1.14
   H2O + 2-hydroxy-6-ketononatrienedioate -> 2-Oxopent-4-enoate + H+ + Fumarate  (cytosol)
   Genes: ECDH10B_1361

4. 2-oxopent-4-enoate hydratase, EC 4.2.1.80
   2-Oxopent-4-enoate + H2O -> 4-Hydroxy-2-oxopentanoate  (cytosol)
   Genes: mhpD

5. 3-(3-hydroxy-phenyl)propionate hydroxylase, EC 1.14.13.127
   3-(3-hydroxy-phenyl)propionate + O2 + H+ + NADH -> H2O + NAD+ + 3-(2,3-Dihydroxyphenyl)propanoate  (cytosol)
   Genes: ECDH10B_1359

6. 2,3-dihydroxypheylpropionate 1,2-dioxygenase, EC 1.13.11.16
   O2 + 3-(2,3-Dihydroxyphenyl)propanoate -> 2-Hydroxy-6-oxonona-2,4-diene-1,9-dioate + H+  (cytosol)
   Genes: ECDH10B_1360

7. 2-hydroxy-6-ketonona-2,4-dienedioic acid hydrolase, EC 3.7.1.14
   H2O + 2-Hydroxy-6-oxonona-2,4-diene-1,9-dioate -> 2-Oxopent-4-enoate + H+ + Succinate  (cytosol)
   Genes: ECDH10B_1361

8. Propanoyl-CoA: succinate CoA-transferase, EC 2.8.3.1
   Propanoyl-CoA + Succinate -> Propionate (n-C3:0) + Succinyl-CoA  (cytosol)
   Genes: scpC

9. acetate-CoA ligase (ADP-forming), EC 6.2.1.13
   Propionate (n-C3:0) + ATP + CoA -> Propanoyl-CoA + ADP + Phosphate  (cytosol)
   Genes: ECDH10B_4259

10. Phosphate acetyltransferase, EC 2.3.1.222, 2.3.1.8
   Propanoyl-CoA + Phosphate -> Propanoyl phosphate + CoA  (cytosol)
   Genes: ECDH10B_2459

11. Propionate kinase, EC 2.7.2.15
   ADP + Propanoyl phosphate <-> Propionate (n-C3:0) + ATP  (cytosol)
   Genes: ECDH10B_3289

12. Methylmalonyl-CoA mutase
   Succinyl-CoA -> (S)-Methylmalonyl-CoA  (cytosol)
   Genes: scpA

13. Methylmalonyl-CoA decarboxylase, EC 4.1.1.41, 4.1.1.9
   (S)-Methylmalonyl-CoA + H+ -> Propanoyl-CoA + CO2  (cytosol)
   Genes: ECDH10B_3094

14. Methylmalonyl CoA mutase, EC 5.4.99.2
   Succinyl-CoA -> R Methylmalonyl CoA  (cytosol)
   Genes: scpA

15. arabinose-5-phosphate isomerase, EC 5.3.1.13
   D-Ribulose 5-phosphate <-> D-Arabinose 5-phosphate  (cytosol)
   Genes: ECDH10B_3371 or ECDH10B_2876

16. alpha-amylase
   1,4-alpha-D-glucan -> Maltohexaose  (cytosol)
   Genes: ECDH10B_2068

17. Amylomaltase (maltohexaose), EC 2.4.1.25
   Maltohexaose + Maltose -> Maltoheptaose + D-Glucose  (cytosol)
   Genes: ECDH10B_3591

18. D-glucose O-acetyltransferase, EC 2.3.1.79
   Acetyl-CoA + D-Glucose <-> 6-Acetyl-D-glucose + CoA  (cytosol)
   Genes: ECDH10B_0415

19. xylose isomerase, EC 5.3.1.5
   D-Glucose <-> D-Fructose  (cytosol)
   Genes: ECDH10B_3746

20. hexokinase (D-fructose:ATP), EC 2.7.1.1, 2.7.1.4
   D-Fructose + ATP -> D-Fructose 6-phosphate + H+ + ADP  (cytosol)
   Genes: ECDH10B_0351

21. Allulose 6-phosphate epimerase, EC 5.1.3, 5.1.3.-
   Allulose 6-phosphate <-> D-Fructose 6-phosphate  (cytosol)
   Genes: ECDH10B_4276

22. D-fructose 6-phosphate phosphatase
   D-Fructose 6-phosphate + H2O -> D-Fructose + Phosphate  (cytosol)
   Genes: ECDH10B_0891

23. mannitol-1-phosphate 5-dehydrogenase, EC 1.1.1.17
   NAD+ + D-Mannitol 1-phosphate <-> H+ + NADH + D-Fructose 6-phosphate  (cytosol)
   Genes: ECDH10B_3781

24. mannose-6-phosphate isomerase, EC 5.3.1.8
   D-Mannose 6-phosphate <-> D-Fructose 6-phosphate  (cytosol)
   Genes: ECDH10B_1746

25. sorbitol-6-phosphate dehydrogenase, EC 1.1.1.140
   NAD+ + D-Sorbitol 6-phosphate <-> D-Fructose 6-phosphate + H+ + NADH  (cytosol)
   Genes: ECDH10B_2873

26. Maltodextrin glucosidase (maltoheptaose), EC 3.2.1.20
   Maltoheptaose + H2O -> Maltohexaose + D-Glucose  (cytosol)
   Genes: ECDH10B_0359

27. Maltodextrin glucosidase (maltohexaose), EC 3.2.1.20
   Maltohexaose + H2O -> Maltopentaose + D-Glucose  (cytosol)
   Genes: ECDH10B_0359

28. Amylomaltase (maltopentaose), EC 2.4.1.25
   Maltopentaose + Maltose -> Maltohexaose + D-Glucose  (cytosol)
   Genes: ECDH10B_3591

29. Maltodextrin phosphorylase (maltohexaose), EC 2.4.1.1
   Maltohexaose + Phosphate <-> Maltopentaose + D-Glucose 1-phosphate  (cytosol)
   Genes: ECDH10B_3592

30. Maltodextrin phosphorylase (maltopentaose), EC 2.4.1.1
   Maltopentaose + Phosphate <-> D-Glucose 1-phosphate + Maltotetraose  (cytosol)
   Genes: ECDH10B_3592

31. Maltodextrin phosphorylase (maltoheptaose), EC 2.4.1.1
   Maltoheptaose + Phosphate <-> Maltohexaose + D-Glucose 1-phosphate  (cytosol)
   Genes: ECDH10B_3592

32. phosphoglucomutase, EC 5.4.2.2, 5.4.2.5, 5.4.2.8
   D-Glucose 1-phosphate <-> D-Glucose 6-phosphate  (cytosol)
   Genes: ECDH10B_2858 or ECDH10B_0753

33. Fructoselysine phosphate deglycase
   H2O + fructoselysine Phosphate <-> D-Glucose 6-phosphate + L-Lysine  (cytosol)
   Genes: ECDH10B_3547

34. alpha,alpha-trehalose-phosphate synthase (UDP-forming), EC 2.4.1.15
   UDPglucose + D-Glucose 6-phosphate -> H+ + alpha,alpha'-Trehalose 6-phosphate + UDP  (cytosol)
   Genes: ECDH10B_2037

35. trehalose-6-phosphate hydrolase, EC 3.2.1.122, 3.2.1.93
   H2O + alpha,alpha'-Trehalose 6-phosphate -> D-Glucose 6-phosphate + D-Glucose  (cytosol)
   Genes: ECDH10B_4434

36. trehalose-phosphatase, EC 3.1.3.12
   H2O + alpha,alpha'-Trehalose 6-phosphate -> Phosphate + Trehalose  (cytosol)
   Genes: ECDH10B_2038

37. alpha,alpha-trehalase, EC 3.2.1.28
   Trehalose + H2O -> 2 D-Glucose  (cytosol)
   Genes: ECDH10B_3696

38. UDPglucose--hexose-1-phosphate uridylyltransferase, EC 2.7.7.12
   alpha-D-Galactose 1-phosphate + UDPglucose <-> D-Glucose 1-phosphate + UDPgalactose  (cytosol)
   Genes: ECDH10B_0826

39. UDPglucose 4-epimerase, EC 5.1.3.2
   UDPglucose <-> UDPgalactose  (cytosol)
   Genes: ECDH10B_0827

40. Amylomaltase (maltotetraose), EC 2.4.1.25
   Maltotetraose + Maltose -> Maltopentaose + D-Glucose  (cytosol)
   Genes: ECDH10B_3591

41. Maltodextrin glucosidase (maltopentaose), EC 3.2.1.20, 3.2.1.74
   Maltopentaose + H2O -> Maltotetraose + D-Glucose  (cytosol)
   Genes: ECDH10B_0359

42. Maltodextrin glucosidase (maltotetraose)
   H2O + Maltotetraose -> Maltotriose + D-Glucose  (cytosol)
   Genes: ECDH10B_0359

43. Amylomaltase (maltotriose), EC 2.4.1.25
   Maltotriose + Maltose -> D-Glucose + Maltotetraose  (cytosol)
   Genes: ECDH10B_3591

44. Maltodextrin glucosidase (maltotriose), EC 3.2.1.20
   H2O + Maltotriose -> D-Glucose + Maltose  (cytosol)
   Genes: ECDH10B_0359

45. maltose O-acetyltransferase, EC 2.3.1.79
   Acetyl-CoA + Maltose <-> Acetyl-maltose + CoA  (cytosol)
   Genes: ECDH10B_0415

46. alpha-amylase (periplasm)
   1,4-alpha-D-glucan -> Maltohexaose  (periplasm)
   Genes: ECDH10B_3752

47. Arbutin 6-phosphate glucohydrolase, EC 3.2.1.86
   H2O + Arbutin 6-phosphate -> Hydroquinone + D-Glucose 6-phosphate  (cytosol)
   Genes: ECDH10B_3075

48. N-acetylmuramate 6-phosphate hydrolase, EC 4.2.1.126
   H2O + N-acetylmuramate 6-phosphate -> N-Acetyl-D-glucosamine 6-phosphate + D-Lactate  (cytosol)
   Genes: ECDH10B_2593

49. N-acetylglucosamine-6-phosphate deacetylase, EC 3.5.1.25
   H2O + N-Acetyl-D-glucosamine 6-phosphate -> D-Glucosamine 6-phosphate + Acetate  (cytosol)
   Genes: ECDH10B_0742

50. glucosamine-6-phosphate deaminase, EC 3.5.99.6
   H2O + D-Glucosamine 6-phosphate -> Ammonium + D-Fructose 6-phosphate  (cytosol)
   Genes: ECDH10B_0743

51. N-acetylmannosamine 6-phosphate epimerase, EC 5.1.3.9
   N-Acetyl-D-mannosamine 6-phosphate <-> N-Acetyl-D-glucosamine 6-phosphate  (cytosol)
   Genes: ECDH10B_3400

52. N-Acetylneuraminate lyase, EC 4.1.3.3
   N-Acetylneuraminate -> Pyruvate + N-Acetyl-D-mannosamine  (cytosol)
   Genes: ECDH10B_3402

53. N-acetyl-D-mannosamine kinase, EC 2.7.1.60
   N-Acetyl-D-mannosamine + ATP -> H+ + N-Acetyl-D-mannosamine 6-phosphate + ADP  (cytosol)
   Genes: ECDH10B_3399

54. 2-dehydro-3-deoxy-6-phosphogalactonate aldolase, EC 4.1.2.21, 4.1.2.55
   2-Dehydro-3-deoxy-D-galactonate 6-phosphate <-> Pyruvate + Glyceraldehyde 3-phosphate  (cytosol)
   Genes: ECDH10B_3879

55. Tagatose-bisphosphate aldolase, EC 4.1.2.40
   D-Tagatose 1,6-biphosphate <-> Dihydroxyacetone phosphate + Glyceraldehyde 3-phosphate  (cytosol)
   Genes: (ECDH10B_3305 and ECDH10B_3310) or (gatZ and ECDH10B_2249)

56. L-fuculose 1-phosphate aldolase, EC 4.1.2.17
   L-Fuculose 1-phosphate <-> L-Lactaldehyde + Dihydroxyacetone phosphate  (cytosol)
   Genes: ygbL or ECDH10B_2969

57. glycerol-3-phosphate dehydrogenase (NADP), EC 1.1.1.94
   Glycerol 3-phosphate + NADP+ <-> Dihydroxyacetone phosphate + H+ + NADPH  (cytosol)
   Genes: ECDH10B_3790

58. Rhamnulose-1-phosphate aldolase, EC 4.1.2.19
   L-Rhamnulose 1-phosphate <-> Dihydroxyacetone phosphate + L-Lactaldehyde  (cytosol)
   Genes: ECDH10B_4092

59. lactaldehyde dehydrogenase, EC 1.2.1.22
   H2O + NAD+ + L-Lactaldehyde -> 2 H+ + NADH + L-Lactate  (cytosol)
   Genes: ECDH10B_1541

60. lacaldehyde reductase (S-propane-1,2-diol forming), EC 1.1.1.77
   H+ + NADH + L-Lactaldehyde <-> NAD+ + (S)-Propane-1,2-diol  (cytosol)
   Genes: ECDH10B_2968

61. adenosine hydrolase, EC 3.2.2.1, 3.2.2.7, 3.2.2.8
   H2O + Adenosine -> Adenine + D-Ribose  (cytosol)
   Genes: ECDH10B_0031

62. ribokinase, EC 2.7.1.15
   ATP + D-Ribose -> H+ + ADP + alpha-D-Ribose 5-phosphate  (cytosol)
   Genes: ECDH10B_3940

63. phosphopentomutase, EC 5.4.2, 5.4.2.2, 5.4.2.7
   alpha-D-Ribose 1-phosphate <-> alpha-D-Ribose 5-phosphate  (cytosol)
   Genes: ECDH10B_3555 or ECDH10B_4541

64. ribose 5-phosphate phosphatase
   H2O + alpha-D-Ribose 5-phosphate -> Phosphate + D-Ribose  (cytosol)
   Genes: ECDH10B_0891

65. alcohol dehydrogenase (glycerol), EC 1.1.1.21, 1.1.1.72
   H+ + NADH + D-Glyceraldehyde <-> NAD+ + Glycerol  (cytosol)
   Genes: ECDH10B_0311

66. Glycerol dehydrogenase, EC 1.1.1.6
   NAD+ + Glycerol -> H+ + NADH + Dihydroxyacetone  (cytosol)
   Genes: ECDH10B_4134

67. Dihydroxyacetone phosphotransferase, EC 2.7.1.121
   Phosphoenolpyruvate + Dihydroxyacetone -> Dihydroxyacetone phosphate + Pyruvate  (cytosol)
   Genes: ECDH10B_1253 and ECDH10B_1252 and ECDH10B_1251 and ECDH10B_2580 and ECDH10B_2581

68. glycerol kinase, EC 2.7.1.30
   Glycerol + ATP -> Glycerol 3-phosphate + H+ + ADP  (cytosol)
   Genes: ECDH10B_4115

69. glycerol-3-phosphatase, EC 3.1.3.2, 3.1.3.21
   H2O + Glycerol 3-phosphate -> Glycerol + Phosphate  (cytosol)
   Genes: ECDH10B_0891

70. aldehyde dehydrogenase (phenylacetaldehyde, NAD), EC 1.2.1.39, 1.2.1.5
   H2O + NAD+ + Phenylacetaldehyde <-> 2 H+ + NADH + Phenylacetic acid  (cytosol)
   Genes: ECDH10B_1510

71. phenylacetate-CoA ligase, EC 6.2.1.30
   Phenylacetic acid + ATP + CoA -> Diphosphate + AMP + Phenylacetyl-CoA  (cytosol)
   Genes: ECDH10B_1523

72. ring 1,2-phenylacetyl-CoA epoxidase (NADPH)
   O2 + H+ + Phenylacetyl-CoA + NADPH -> H2O + Ring 1,2-epoxyphenylacetyl-CoA + NADP+  (cytosol)
   Genes: ECDH10B_1513 and ECDH10B_1514 and ECDH10B_1515 and ECDH10B_1516 and ECDH10B_1517

73. ring 1,2-epoxyphenylacetyl-CoA isomerase (oxepin-CoA forming)
   Ring 1,2-epoxyphenylacetyl-CoA <-> 2-oxepin-2(3H)-ylideneacetyl-CoA  (cytosol)
   Genes: ECDH10B_1519

74. oxepin-CoA hydrolase/ 3-oxo-5,6-dehydrosuberyl-CoA semialdehyde dehydrogenase (NADP+)
   2 H2O + 2-oxepin-2(3H)-ylideneacetyl-CoA + NADP+ -> 3-oxo-5,6-dehydrosuberyl-CoA + 2 H+ + NADPH  (cytosol)
   Genes: ECDH10B_1512

75. 3-oxo-5,6-dehydrosuberyl-CoA thiolase, EC 2.3.1.223
   3-oxo-5,6-dehydrosuberyl-CoA + CoA -> Acetyl-CoA + 2,3-dehydroadipyl-CoA  (cytosol)
   Genes: ECDH10B_1519 and ECDH10B_1522

76. 2,3-dehydroadipyl-CoA hydratase, EC 4.2.1.17
   2,3-dehydroadipyl-CoA + H2O <-> (3S)-3-Hydroxyadipyl-CoA  (cytosol)
   Genes: ECDH10B_1518

77. 3-hydroxyadipyl-CoA dehydrogenase (NAD+), EC 1.1.1.157, 1.1.1.35
   NAD+ + (3S)-3-Hydroxyadipyl-CoA <-> 3-Oxoadipyl-CoA + H+ + NADH  (cytosol)
   Genes: ECDH10B_1520

78. 3-oxoadipyl-CoA thiolase, EC 2.3.1.16, 2.3.1.174
   3-Oxoadipyl-CoA + CoA -> Acetyl-CoA + Succinyl-CoA  (cytosol)
   Genes: ECDH10B_1522

79. acetyl-CoA:acetoacetyl-CoA transferase, EC 2.8.3.8, 2.8.3.9
   Acetyl-CoA + Acetoacetate -> Acetate + Acetoacetyl-CoA  (cytosol)
   Genes: ECDH10B_2379 and ECDH10B_2380

80. Acetyl-CoA:butyrate-CoA transferase, EC 2.8.3.8
   Acetyl-CoA + Butyrate (n-C4:0) -> Butanoyl-CoA + Acetate  (cytosol)
   Genes: ECDH10B_2379 and ECDH10B_2380

81. Acetyl-CoA:hexanoate-CoA transferase, EC 2.8.3.8
   Acetyl-CoA + Hexanoate (n-C6:0) -> Hexanoyl-CoA (n-C6:0CoA) + Acetate  (cytosol)
   Genes: ECDH10B_2379 and ECDH10B_2380

82. aldehyde dehydrogenase (propanal, NADP)
   H2O + Propanal + NADP+ -> Propionate (n-C3:0) + 2 H+ + NADPH  (cytosol)
   Genes: ECDH10B_3769

83. aldehyde dehydrogenase (butanal, NAD)
   H2O + NAD+ + Butanal -> 2 H+ + Butyrate (n-C4:0) + NADH  (cytosol)

84. Allose kinase, EC 2.7.1.55
   D-Allose + ATP -> H+ + D-Allose 6-phosphate + ADP  (cytosol)
   Genes: ECDH10B_4275

85. Allose 6-phosphate isomerase, EC 5.3.1.6
   D-Allose 6-phosphate <-> Allulose 6-phosphate  (cytosol)
   Genes: ECDH10B_4281

86. allantoate amidohydrolase, EC 3.5.3.9
   2 H2O + 2 H+ + Allantoate -> CO2 + (-)-Ureidoglycolate + 2 Ammonium  (cytosol)
   Genes: ECDH10B_0472

87. ureidoglycolate dehydrogenase, EC 1.1.1.154, 1.1.1.350
   NAD+ + (-)-Ureidoglycolate -> H+ + NADH + Oxalureate  (cytosol)
   Genes: ECDH10B_0473

88. altronate hydrolase, EC 4.2.1.7
   D-Altronate -> H2O + 2-Dehydro-3-deoxy-D-gluconate  (cytosol)
   Genes: ECDH10B_3267

89. 2-dehydro-3-deoxygluconokinase, EC 2.7.1.178, 2.7.1.45
   ATP + 2-Dehydro-3-deoxy-D-gluconate -> H+ + 2-Dehydro-3-deoxy-D-gluconate 6-phosphate + ADP  (cytosol)
   Genes: ECDH10B_3703

90. L-ascorbate 6-phosphate lactonase, EC 3.1.1, 3.1.1.-
   L-ascorbate-6-phosphate + H2O -> 3-keto-L-gulonate-6-phosphate + H+  (cytosol)
   Genes: ECDH10B_4387

91. 3-keto-L-gulonate 6-phosphate decarboxylase, EC 4.1.1.85
   H+ + 3-keto-L-gulonate-6-phosphate -> CO2 + L-Xylulose 5-phosphate  (cytosol)
   Genes: ECDH10B_4391 or ECDH10B_3762

92. L-xylulose 5-phosphate 3-epimerase, EC 5.-.-.-, 5.1.3.22
   L-Xylulose 5-phosphate -> L-Ribulose 5-phosphate  (cytosol)
   Genes: ECDH10B_4392

93. L-ribulose-phosphate 4-epimerase, EC 5.1.3.4
   L-Ribulose 5-phosphate <-> D-Xylulose 5-phosphate  (cytosol)
   Genes: ECDH10B_4393 or ECDH10B_3764

94. Cinnamate dioxygenase, EC 1.14.12.19
   trans-Cinnamate + O2 + H+ + NADH -> NAD+ + cis-3-(3-carboxyethenyl)-3,5-cyclohexadiene-1,2-diol  (cytosol)
   Genes: ECDH10B_2705 and ECDH10B_2706 and ECDH10B_2707 and ECDH10B_2709

95. 2,3-dihydroxycinnamate dehydrogenase, EC 1.3.1.87
   NAD+ + cis-3-(3-carboxyethenyl)-3,5-cyclohexadiene-1,2-diol -> 2,3-dihydroxicinnamic acid + H+ + NADH  (cytosol)
   Genes: ECDH10B_2708

96. Cytidine hydrolase, EC 3.2.2.3, 3.2.2.8
   H2O + Cytidine -> Cytosine + D-Ribose  (cytosol)
   Genes: ECDH10B_2319 or ECDH10B_0720 or ECDH10B_0031

97. 2,3-diaminopropionate amonnia lyase, EC 4.3.1.15
   H2O + 2,3-diaminopropionate -> Pyruvate + 2 Ammonium  (cytosol)
   Genes: ECDH10B_3046

98. diacetylchitobiose-6-phosphate hydrolase
   diacetylchitobiose-6-phosphate + H2O -> N-Acetyl-D-glucosamine 6-phosphate + N-Acetyl-D-glucosamine  (cytosol)
   Genes: ECDH10B_1872

99. dihydropteridine reductase, EC 1.5.1.34
   3 H+ + NADPH + 6,7-Dihydropteridine <-> 5,6,7,8-tetrahydropteridine + NADP+  (cytosol)
   Genes: ECDH10B_0644 Closed in the default model.

100. dihydropteridine reductase (NADH), EC 1.5.1.34
   3 H+ + NADH + 6,7-Dihydropteridine <-> NAD+ + 5,6,7,8-tetrahydropteridine  (cytosol)
   Genes: ECDH10B_0644 Closed in the default model.

101. 2,5-diketo-D-gluconate reductase
   2,5-diketo-D-gluconate + H+ + NADPH -> 2-Dehydro-L-gulonate + NADP+  (cytosol)
   Genes: ECDH10B_0188 or ECDH10B_3187

102. 2-Dehydro-L-gulonate reductase to gluconate (NADH)
   2-Dehydro-L-gulonate + H+ + NADH -> D-Gluconate + NAD+  (cytosol)
   Genes: ECDH10B_3732

103. 5-dehydro-D-gluconate reductase, EC 1.1.1, 1.1.1.69
   H+ + NADPH + 5-Dehydro-D-gluconate <-> D-Gluconate + NADP+  (cytosol)
   Genes: ECDH10B_4459

104. gluconokinase, EC 2.7.1.12
   D-Gluconate + ATP -> H+ + ADP + 6-Phospho-D-gluconate  (cytosol)
   Genes: ECDH10B_4461 or ECDH10B_3610

105. 2-Dehydro-L-gulonate reductase to gluconate (NADPH)
   2-Dehydro-L-gulonate + H+ + NADPH -> D-Gluconate + NADP+  (cytosol)
   Genes: ECDH10B_3732

106. 2-dehydro-L-gulonate reductase (NADH)
   2-Dehydro-L-gulonate + H+ + NADH -> NAD+ + L-Idonate  (cytosol)
   Genes: ECDH10B_3732

107. L-idonate 5-dehydrogenase, EC 1.1.1.264, 1.1.1.366
   H+ + NADH + 5-Dehydro-D-gluconate <-> L-Idonate + NAD+  (cytosol)
   Genes: ECDH10B_4460

108. 2-dehydro-L-gulonate reductase (NADPH)
   2-Dehydro-L-gulonate + H+ + NADPH -> L-Idonate + NADP+  (cytosol)
   Genes: ECDH10B_3732

109. 2,5-diketo-D-gluconate reductase (NADH)
   2,5-diketo-D-gluconate + H+ + NADH -> NAD+ + 5-Dehydro-D-gluconate  (cytosol)
   Genes: ECDH10B_3732

110. L-indonate 5-dehydrogenase (NADP), EC 1.1.1.264
   H+ + 5-Dehydro-D-gluconate + NADPH -> L-Idonate + NADP+  (cytosol)
   Genes: ECDH10B_4460

111. 2,5-diketo-D-gluconate reductase (NADPH), EC 1.1.1, 1.1.1.215
   2,5-diketo-D-gluconate + H+ + NADPH -> 5-Dehydro-D-gluconate + NADP+  (cytosol)
   Genes: ECDH10B_3732

112. 2,3 dioxo-L-gulonate reductase, EC 1.1.1.130
   H+ + NADH + 2,3-Dioxo-L-gulonate -> 3-Dehydro-L-gulonate + NAD+  (cytosol)
   Genes: ECDH10B_3756

113. 3-keto-L-gulonate kinase, EC 2.7.1.53
   3-Dehydro-L-gulonate + ATP -> H+ + ADP + 3-keto-L-gulonate-6-phosphate  (cytosol)
   Genes: ECDH10B_3761

114. D(-)-tartrate dehydratase, EC 4.2.1.81
   D-tartrate -> Oxaloacetate + H2O  (cytosol)
   Genes: ECDH10B_1745

115. L-fucose isomerase, EC 5.3.1.3
   L-Fucose <-> L-fuculose  (cytosol)
   Genes: ECDH10B_2971

116. L-fuculokinase, EC 2.7.1.51
   L-fuculose + ATP -> H+ + L-Fuculose 1-phosphate + ADP  (cytosol)
   Genes: ECDH10B_2972

117. fructose-1-phosphate kinase, EC 2.7.1.56
   D-Fructose 1-phosphate + ATP -> H+ + D-Fructose 1,6-bisphosphate + ADP  (cytosol)
   Genes: ECDH10B_2325

118. fructoselysine 3-epimerase
   psicoselysine <-> fructoselysine  (cytosol)
   Genes: ECDH10B_3548

119. Fructoselysine Kinase
   fructoselysine + ATP -> H+ + fructoselysine Phosphate + ADP  (cytosol)
   Genes: ECDH10B_3549

120. glycerol-2-phosphate phosphatase, EC 3.1.3.19
   H2O + Glycerol 2-phosphate -> Glycerol + Phosphate  (cytosol)
   Genes: ECDH10B_2700

121. glycerol 2-phosphate phosphatase (periplasmic), EC 3.1.3.19
   Glycerol 2-phosphate + H2O -> Phosphate + Glycerol  (periplasm)
   Genes: ECDH10B_4244

122. galactarate dehydratase, EC 4.2.1.42
   D-Galactarate -> 5-Dehydro-4-deoxy-D-glucarate + H2O  (cytosol)
   Genes: ECDH10B_3301

123. 5-dehydro-4-deoxyglucarate aldolase, EC 4.1.2.20
   5-Dehydro-4-deoxy-D-glucarate -> Pyruvate + 2-Hydroxy-3-oxopropanoate  (cytosol)
   Genes: ECDH10B_3299

124. hydroxypyruvate isomerase, EC 5.3.1.22
   Hydroxypyruvate <-> 2-Hydroxy-3-oxopropanoate  (cytosol)
   Genes: ECDH10B_0464

125. tartronate semialdehyde reductase, EC 1.1.1, 1.1.1.60
   H+ + NADH + 2-Hydroxy-3-oxopropanoate <-> NAD+ + (R)-Glycerate  (cytosol)
   Genes: ECDH10B_0465 or ECDH10B_3298

126. galactonate dehydratase, EC 4.2.1.140, 4.2.1.6
   D-Galactonate -> 2-Dehydro-3-deoxy-D-galactonate + H2O  (cytosol)
   Genes: ECDH10B_3878

127. 2-dehydro-3-deoxygalactonokinase, EC 2.7.1.178, 2.7.1.58
   2-Dehydro-3-deoxy-D-galactonate + ATP -> H+ + 2-Dehydro-3-deoxy-D-galactonate 6-phosphate + ADP  (cytosol)
   Genes: ECDH10B_3880

128. aldose-1-epimerase, EC 5.1.3.3
   beta D-Galactose -> D-Galactose  (periplasm)
   Genes: ECDH10B_0823

129. a-galactosidase (melibiose), EC 3.2.1.22
   H2O + Melibiose -> D-Galactose + D-Glucose  (cytosol)
   Genes: ECDH10B_4311

130. galactokinase, EC 2.7.1.6
   D-Galactose + ATP <-> H+ + alpha-D-Galactose 1-phosphate + ADP  (cytosol)
   Genes: ECDH10B_2195

131. glucarate dehydratase, EC 4.2.1.40
   D-Glucarate -> 5-Dehydro-4-deoxy-D-glucarate + H2O  (cytosol)
   Genes: ECDH10B_2956 or ECDH10B_2955

132. Galactitol-1-phosphate dehydrogenase, EC 1.1.1.251, 1.1.1.
   NAD+ + Galactitol 1-phosphate <-> H+ + NADH + D-Tagatose 6-phosphate  (cytosol)
   Genes: ECDH10B_2244

133. Phosphofructokinase, EC 2.7.1.11, 2.7.1.144, 2.7.1.56
   ATP + D-Tagatose 6-phosphate -> H+ + ADP + D-Tagatose 1,6-biphosphate  (cytosol)
   Genes: ECDH10B_4105

134. glucuronate isomerase (D-glucuronate), EC 5.3.1.12
   D-Glucuronate <-> D-Fructuronate  (cytosol)
   Genes: ECDH10B_3268

135. glucuronate isomerase (D-galacturonate), EC 5.3.1.12
   D-Galacturonate <-> D-Tagaturonate  (cytosol)
   Genes: ECDH10B_3268

136. tagaturonate reductase, EC 1.1.1.58
   NAD+ + D-Altronate <-> H+ + NADH + D-Tagaturonate  (cytosol)
   Genes: uxaB

137. Hydroxypyruvate reductase (NADH), EC 1.1.1.26, 1.1.1.29, 1.1.1.81
   H+ + NADH + Hydroxypyruvate -> NAD+ + (R)-Glycerate  (cytosol)
   Genes: ECDH10B_1105 or ECDH10B_3732

138. Hydroxypyruvate reductase (NADPH), EC 1.1.1, 1.1.1.79, 1.1.1.81
   H+ + NADPH + Hydroxypyruvate -> (R)-Glycerate + NADP+  (cytosol)
   Genes: ECDH10B_1105 or ECDH10B_3732

139. b-galactosidase, EC 3.2.1.108, 3.2.1.23
   H2O + Lactose -> D-Galactose + D-Glucose  (cytosol)
   Genes: lacZ

140. b-galactosidase, EC 3.2.1.108, 3.2.1.23
   Lactose + H2O -> D-Galactose + D-Glucose  (periplasm)
   Genes: ECDH10B_2288

141. Lyxose isomerase, EC 5.3.1.-
   L-Lyxose -> L-Xylulose  (cytosol)
   Genes: ECDH10B_4093

142. L-xylulokinase, EC 2.7.1.53
   L-Xylulose + ATP -> H+ + ADP + L-Xylulose 5-phosphate  (cytosol)
   Genes: ECDH10B_3761

143. malate decarboxylating oxidoreductase (decarboxylating), EC 1.1.1.83
   NAD+ + D-Malate -> NADH + Pyruvate + CO2  (cytosol)
   Genes: ECDH10B_1938

144. 2-O-alpha-mannosyl-6-phosphate-D-glycerate hydrolase, EC 3.2.1.170
   2(alpha-D-Mannosyl-6-phosphate)-D-glycerate + H2O -> (R)-Glycerate + D-Mannose 6-phosphate  (cytosol)
   Genes: ECDH10B_0798

145. mannose 6-phosphate phosphatase
   H2O + D-Mannose 6-phosphate -> D-Mannose + Phosphate  (cytosol)
   Genes: ECDH10B_0891

146. hexokinase (D-mannose:ATP), EC 2.7.1.1, 2.7.1.7
   D-Mannose + ATP -> H+ + ADP + D-Mannose 6-phosphate  (cytosol)

147. phosphomannomutase, EC 5.4.2.8
   D-Mannose 1-phosphate <-> D-Mannose 6-phosphate  (cytosol)
   Genes: ECDH10B_2198

148. 2-methylisocitrate dehydratase, EC 4.2.1.99
   cis-2-Methylaconitate + H2O <-> methylisocitrate  (cytosol)
   Genes: ECDH10B_0098

149. 2-Oxobutanoate formate lyase, EC 2.3.1, 2.3.1.54
   2-Oxobutanoate + CoA -> Propanoyl-CoA + Formate  (cytosol)
   Genes: ((ECDH10B_0972 and ECDH10B_3288) and ECDH10B_2747) or (ECDH10B_0972 and ECDH10B_3288)

150. Formyl-CoA Transferase, EC 2.8.3.16
   Oxalate + Formyl-CoA <-> Formate + Oxalyl-CoA  (cytosol)
   Genes: ECDH10B_2539

151. Oxalyl-CoA decarboxylase, EC 4.1.1.8
   H+ + Oxalyl-CoA -> Formyl-CoA + CO2  (cytosol)
   Genes: ECDH10B_2538

152. Phosphoglycolate phosphatase, EC 3.1.3.18
   2-Phosphoglycolate + H2O -> Phosphate + Glycolate  (cytosol)
   Genes: ECDH10B_3560

153. Glycolate oxidase
   Ubiquinone-8 + Glycolate -> Ubiquinol-8 + Glyoxylate  (cytosol)
   Genes: ECDH10B_3156 and ECDH10B_3154 and ECDH10B_3155

154. Glycolate oxidase
   Menaquinone 8 + Glycolate -> Glyoxylate + Menaquinol 8  (cytosol)
   Genes: ECDH10B_3156 and ECDH10B_3154 and ECDH10B_3155

155. Glycolate oxidase
   2-Demethylmenaquinone 8 + Glycolate -> Glyoxylate + 2-Demethylmenaquinol 8  (cytosol)
   Genes: ECDH10B_3156 and ECDH10B_3154 and ECDH10B_3155

156. Phytase (periplasm)
   6 H2O + myo-Inositol hexakisphosphate -> myo-Inositol + 6 Phosphate  (periplasm)
   Genes: ECDH10B_1050

157. phosphopentomutase 2 (deoxyribose), EC 5.4.2.7
   2-Deoxy-D-ribose 1-phosphate <-> 2-Deoxy-D-ribose 5-phosphate  (cytosol)
   Genes: ECDH10B_4541

158. deoxyribose-phosphate aldolase, EC 4.1.2.4
   2-Deoxy-D-ribose 5-phosphate -> Acetaldehyde + Glyceraldehyde 3-phosphate  (cytosol)
   Genes: ECDH10B_4539

159. aldehyde dehydrogenase (acetaldehyde, NAD), EC 1.2.1.3, 1.2.1.5
   H2O + NAD+ + Acetaldehyde -> 2 H+ + NADH + Acetate  (cytosol)
   Genes: ECDH10B_1417

160. aldehyde dehydrogenase (acetaldehyde, NADP), EC 1.2.1.-, 1.2.1.4, 1.2.1.5
   H2O + Acetaldehyde + NADP+ -> 2 H+ + NADPH + Acetate  (cytosol)
   Genes: ECDH10B_3769

161. Phenylpropanoate Dioxygenase, EC 1.14.12.19
   O2 + H+ + NADH + Phenylpropanoate -> cis-3-(3-carboxyethyl)-3,5-cyclohexadiene-1,2-diol + NAD+  (cytosol)
   Genes: ECDH10B_2705 and ECDH10B_2706 and ECDH10B_2707 and ECDH10B_2709

162. 2,3-dihydroxyphenylpropionate dehydrogenase, EC 1.3.1.87
   cis-3-(3-carboxyethyl)-3,5-cyclohexadiene-1,2-diol + NAD+ -> H+ + 3-(2,3-Dihydroxyphenyl)propanoate + NADH  (cytosol)
   Genes: ECDH10B_2708

163. ribose 1-phosphokinase
   alpha-D-Ribose 1-phosphate + ATP -> D-Ribose 1,5-bisphosphate + H+ + ADP  (cytosol)

164. ribose-1,5-bisphosphokinase, EC 2.7.4.23
   D-Ribose 1,5-bisphosphate + ATP -> 5-Phospho-alpha-D-ribose 1-diphosphate + ADP  (cytosol)
   Genes: ECDH10B_4285

165. ribose 5-phosphate phosphatase
   alpha-D-Ribose 5-phosphate + H2O -> Phosphate + D-Ribose  (periplasm)
   Genes: ECDH10B_4244

166. L-rhamnose isomerase, EC 5.3.1.14
   L-Rhamnose <-> L-Rhamnulose  (cytosol)
   Genes: ECDH10B_4093

167. rhamnulokinase, EC 2.7.1.5
   ATP + L-Rhamnulose -> L-Rhamnulose 1-phosphate + H+ + ADP  (cytosol)
   Genes: ECDH10B_4094

168. L(+)-tartrate dehydratase, EC 4.2.1.32
   L-tartrate -> H2O + Oxaloacetate  (cytosol)
   Genes: ECDH10B_3236 and ECDH10B_3237

169. Taurine dioxygenase, EC 1.14.11.17
   2-Oxoglutarate + O2 + Taurine -> H+ + CO2 + Succinate + Sulfite + Aminoacetaldehyde  (cytosol)
   Genes: ECDH10B_0324

170. alpha,alpha-trehalase (periplasm), EC 3.2.1.28
   Trehalose + H2O -> 2 D-Glucose  (periplasm)
   Genes: ECDH10B_1250

171. UDP-N-acetyl-D-galactosamine pyrophosphohydrolase (periplasm), EC 3.6.1.45
   H2O + UDP-N-acetyl-D-galactosamine -> N-Acetyl-D-galactosamine 1-phosphate + 2 H+ + UMP  (periplasm)
   Genes: ECDH10B_0436

172. N-acetyl-D-galactosamine 1-phosphatase (periplasm), EC 3.1.3.10
   N-Acetyl-D-galactosamine 1-phosphate + H2O -> Phosphate + N-Acetyl-D-galactosamine  (periplasm)

173. UDP-N-acetyl-D-glucosamine pyrophosphohydrolase (periplasm), EC 3.6.1.45
   UDP-N-acetyl-D-glucosamine + H2O -> 2 H+ + N-Acetyl-D-glucosamine 1-phosphate + UMP  (periplasm)
   Genes: ECDH10B_0436

174. N-acetyl-D-glucosamine 1-phosphatase (periplasm), EC 3.1.3.10
   N-Acetyl-D-glucosamine 1-phosphate + H2O -> Phosphate + N-Acetyl-D-glucosamine  (periplasm)

175. UDPgalactose pyrophosphohydrolase, EC 3.6.1.45
   UDPgalactose + H2O -> 2 H+ + UMP + alpha-D-Galactose 1-phosphate  (periplasm)
   Genes: ECDH10B_0436

176. D-galactose 1-phosphatase, EC 3.1.3.94
   H2O + alpha-D-Galactose 1-phosphate -> Phosphate + D-Galactose  (periplasm)
   Genes: ECDH10B_1074

177. UDPglucose pyrophosphohydrolase, EC 3.6.1.45, 3.6.1.8, 3.6.1.9
   UDPglucose + H2O -> 2 H+ + UMP + D-Glucose 1-phosphate  (periplasm)
   Genes: ECDH10B_0436

178. UDP-D-glucuronate pyrophosphohydrolase (periplasm)
   H2O + UDP-D-glucuronate -> 2 H+ + D-Glucuronate 1-phosphate + UMP  (periplasm)
   Genes: ECDH10B_0436

179. Glucuronate 1-phosphate phosphatase (periplasm)
   D-Glucuronate 1-phosphate + H2O -> Phosphate + D-Glucuronate  (periplasm)

180. Uridine hydrolase, EC 3.2.2.3
   H2O + Uridine -> Uracil + D-Ribose  (cytosol)
   Genes: ECDH10B_2319 or ECDH10B_0720 or ECDH10B_0031

181. xylose isomerase, EC 5.3.1.5
   D-Xylose <-> D-Xylulose  (cytosol)
   Genes: ECDH10B_3746

182. xylulokinase, EC 2.7.1.17
   D-Xylulose + ATP -> H+ + ADP + D-Xylulose 5-phosphate  (cytosol)
   Genes: ECDH10B_3745

183. D Tagatose 1 phosphate kinase
   ATP + D-Tagatose-1-phosphate -> H+ + ADP + D-Tagatose 1,6-biphosphate  (cytosol)
   Genes: ECDH10B_1861

184. chitobiose-6-phosphate hydrolase
   H2O + chitobiose-6-phosphate -> N-Acetyl-D-glucosamine + N-Acetyl-D-glucosamine 6-phosphate  (cytosol)
   Genes: ECDH10B_1872 Closed in the default model.

185. L-fucose isomerase, EC 5.3.1.3
   D-Arabinose <-> D-Ribulose  (cytosol)
   Genes: ECDH10B_2971

186. Galactosamine-6-phosphate isomerase
   N Acetyl D galactosamine 6 phosphate -> D-Tagatose 6-phosphate  (cytosol)
   Genes: ECDH10B_3314

187. gamma-glutamyl-gamma aminobutyric acid dehydrogenase, EC 1.2.1.-
   H2O + gamma-glutamyl-gamma-butyraldehyde + NADP+ <-> gamma-glutamyl-gamma aminobutyric acid + 2 H+ + NADPH  (cytosol)
   Genes: ECDH10B_1417

188. gamma-glutamyl-gamma-aminobutyric acid hydrolase, EC 3.5.1.94
   H2O + gamma-glutamyl-gamma aminobutyric acid -> L-Glutamate + 4-Aminobutanoate  (cytosol)
   Genes: ECDH10B_1415

189. gamma glutamyl putrescine synthase, EC 6.3.1.11
   L-Glutamate + Putrescine + ATP -> gamma-glutamyl-putrescine + H+ + ADP + Phosphate  (cytosol)
   Genes: ECDH10B_1414

190. gamma glutamyl putrescine oxidase
   H2O + gamma-glutamyl-putrescine + O2 -> gamma-glutamyl-gamma-butyraldehyde + Hydrogen peroxide + Ammonium  (cytosol)
   Genes: ECDH10B_1418

Genes: ECDH10B_3732, ECDH10B_1359, ECDH10B_3761, ECDH10B_1522, ECDH10B_4459, ECDH10B_3371, ECDH10B_2876, ECDH10B_2068, ECDH10B_3752, ECDH10B_3075, ECDH10B_2379, ECDH10B_2380, ECDH10B_4259, ECDH10B_2593, ECDH10B_3402, ECDH10B_0031, ECDH10B_0742, ECDH10B_0311, ECDH10B_1510, ECDH10B_1417, ECDH10B_3769, ECDH10B_4275, ECDH10B_4281, ECDH10B_0472, ECDH10B_4276, ECDH10B_3267, ECDH10B_3591, ECDH10B_3400, ECDH10B_3399, ECDH10B_4387, ECDH10B_2705, ECDH10B_2706, ECDH10B_2707, ECDH10B_2709, ECDH10B_2319, ECDH10B_0720, ECDH10B_3046, ECDH10B_1872, ECDH10B_3880, ECDH10B_3703, ECDH10B_3879, ECDH10B_1518, ECDH10B_1253, ECDH10B_1252, ECDH10B_1251, ECDH10B_2580, ECDH10B_2581, ECDH10B_2708, ECDH10B_1360, ECDH10B_0644, ECDH10B_0188, ECDH10B_3187, ECDH10B_3756, ECDH10B_4539, ECDH10B_1745, ECDH10B_0891, ECDH10B_2971, ECDH10B_2972, ygbL, ECDH10B_2969, ECDH10B_2539, ECDH10B_2325, ECDH10B_3547, ECDH10B_3548, ECDH10B_3549, ECDH10B_2700, ECDH10B_4244, ECDH10B_3790, ECDH10B_0743, ECDH10B_1074, ECDH10B_3301, ECDH10B_3878, ECDH10B_2195, ECDH10B_0823, ECDH10B_4311, ECDH10B_1415, ECDH10B_1418, ECDH10B_1414, ECDH10B_0415, ECDH10B_3299, ECDH10B_2956, ECDH10B_2955, ECDH10B_2244, ECDH10B_4134, ECDH10B_3156, ECDH10B_3154, ECDH10B_3155, ECDH10B_4115, ECDH10B_4461, ECDH10B_3610, ECDH10B_3268, ECDH10B_1520, ECDH10B_0351, ECDH10B_1361, ECDH10B_0464, ECDH10B_1105, ECDH10B_4460, ECDH10B_4391, ECDH10B_3762, lacZ, ECDH10B_2288, ECDH10B_1541, ECDH10B_2968, ECDH10B_4093, ECDH10B_3781, ECDH10B_1938, ECDH10B_1746, ECDH10B_0798, ECDH10B_0098, ECDH10B_0359, ECDH10B_3592, ECDH10B_3094, scpA, ECDH10B_0972, ECDH10B_3288, ECDH10B_2747, mhpD, ECDH10B_2538, ECDH10B_1512, ECDH10B_1519, ECDH10B_1513, ECDH10B_1514, ECDH10B_1515, ECDH10B_1516, ECDH10B_1517, ECDH10B_1523, ECDH10B_4105, ECDH10B_3560, ECDH10B_2858, ECDH10B_0753, ECDH10B_1050, ECDH10B_2198, ECDH10B_3289, scpC, ECDH10B_3555, ECDH10B_4541, ECDH10B_2459, ECDH10B_4285, ECDH10B_3940, ECDH10B_4393, ECDH10B_3764, ECDH10B_4094, ECDH10B_4092, ECDH10B_2873, uxaB, ECDH10B_3236, ECDH10B_3237, ECDH10B_0324, ECDH10B_3305, ECDH10B_3310, gatZ, ECDH10B_2249, ECDH10B_4434, ECDH10B_2038, ECDH10B_2037, ECDH10B_3696, ECDH10B_1250, ECDH10B_0465, ECDH10B_3298, ECDH10B_0436, ECDH10B_0827, ECDH10B_0826, ECDH10B_0473, ECDH10B_4392, ECDH10B_3746, ECDH10B_3745, ECDH10B_1861, ECDH10B_3314